Pathway: Aminoacyl-tRNA biosynthesis - Salmonella enterica subsp. enterica serovar Heidelberg B182
KEGG pathway shb00970
Organism: Salmonella enterica subsp. enterica serovar Heidelberg B182 (Prokaryotes > Bacteria > Enterobacteria > Salmonella)
Derived from the reference map by orthology, which does not show that the pathway is active here.
Class: Genetic Information Processing > Translation

Reactions:
  L-Tyrosine => L-Tyrosyl-tRNA(Tyr). ATP + L-Tyrosine + tRNA(Tyr) <=> AMP + Diphosphate + L-Tyrosyl-tRNA(Tyr) (R02918, EC 6.1.1.1). Catalysed by tyrosyl-tRNA synthetase: SU5_02062.
  L-Alanine => L-Alanyl-tRNA. ATP + L-Alanine + tRNA(Ala) <=> AMP + Diphosphate + L-Alanyl-tRNA (R03038, EC 6.1.1.7). Catalysed by alanyl-tRNA synthetase: SU5_03308.
  L-Arginine => L-Arginyl-tRNA(Arg). ATP + L-Arginine + tRNA(Arg) <=> AMP + Diphosphate + L-Arginyl-tRNA(Arg) (R03646, EC 6.1.1.19). Catalysed by arginyl-tRNA synthetase: SU5_02520.
  L-Asparagine => L-Asparaginyl-tRNA(Asn). ATP + L-Asparagine + tRNA(Asn) <=> AMP + Diphosphate + L-Asparaginyl-tRNA(Asn) (R03648, EC 6.1.1.22). Catalysed by asparaginyl-tRNA synthetase: SU5_01629.
  L-Cysteine => L-Cysteinyl-tRNA(Cys). ATP + L-Cysteine + tRNA(Cys) <=> AMP + Diphosphate + L-Cysteinyl-tRNA(Cys) (R03650, EC 6.1.1.16). Catalysed by cysteinyl-tRNA synthetase: SU5_01230.
  L-Glutamine => Glutaminyl-tRNA. ATP + L-Glutamine + tRNA(Gln) <=> AMP + Diphosphate + Glutaminyl-tRNA (R03652, EC 6.1.1.18). Catalysed by glutaminyl-tRNA synthetase: SU5_01370.
  Glycine => Glycyl-tRNA(Gly). ATP + Glycine + tRNA(Gly) <=> AMP + Diphosphate + Glycyl-tRNA(Gly) (R03654, EC 6.1.1.14). Catalysed by glycyl-tRNA synthetase alpha chain: SU5_04132; glycyl-tRNA synthetase beta chain: SU5_04131.
  L-Histidine => L-Histidyl-tRNA(His). ATP + L-Histidine + tRNA(His) <=> AMP + Diphosphate + L-Histidyl-tRNA(His) (R03655, EC 6.1.1.21). Catalysed by histidyl-tRNA synthetase: SU5_03119.
  L-Isoleucine => L-Isoleucyl-tRNA(Ile). ATP + L-Isoleucine + tRNA(Ile) <=> AMP + Diphosphate + L-Isoleucyl-tRNA(Ile) (R03656, EC 6.1.1.5). Catalysed by isoleucyl-tRNA synthetase: SU5_0682.
  L-Leucine => L-Leucyl-tRNA. ATP + L-Leucine + tRNA(Leu) <=> AMP + Diphosphate + L-Leucyl-tRNA (R03657, EC 6.1.1.4). Catalysed by leucyl-tRNA synthetase: SU5_01339.
  L-Lysine => L-Lysyl-tRNA. ATP + L-Lysine + tRNA(Lys) <=> AMP + Diphosphate + L-Lysyl-tRNA (R03658, EC 6.1.1.6). Catalysed by lysyl-tRNA synthetase, class II: SU5_03541.
  L-Methionine => L-Methionyl-tRNA. ATP + L-Methionine + tRNA(Met) <=> AMP + Diphosphate + L-Methionyl-tRNA (R03659, EC 6.1.1.10). Catalysed by methionyl-tRNA synthetase: SU5_02748.
  L-Methionyl-tRNA + 10-Formyltetrahydrofolate <=> Tetrahydrofolate + N-Formylmethionyl-tRNA (R03940, EC 2.1.2.9). Catalysed by methionyl-tRNA formyltransferase: SU5_03885.
  L-Phenylalanine => L-Phenylalanyl-tRNA(Phe). ATP + L-Phenylalanine + tRNA(Phe) <=> AMP + Diphosphate + L-Phenylalanyl-tRNA(Phe) (R03660, EC 6.1.1.20). Catalysed by phenylalanyl-tRNA synthetase alpha chain: SU5_01955; phenylalanyl-tRNA synthetase beta chain: SU5_01956.
  L-Proline => L-Prolyl-tRNA(Pro). ATP + L-Proline + tRNA(Pro) <=> AMP + Diphosphate + L-Prolyl-tRNA(Pro) (R03661, EC 6.1.1.15). Catalysed by prolyl-tRNA synthetase: SU5_0891.
  L-Serine => L-Seryl-tRNA(Ser). ATP + L-Serine + tRNA(Ser) <=> AMP + Diphosphate + L-Seryl-tRNA(Ser) (R03662, EC 6.1.1.11). Catalysed by seryl-tRNA synthetase: SU5_01592.
  L-Threonine => L-Threonyl-tRNA(Thr). ATP + L-Threonine + tRNA(Thr) <=> AMP + Diphosphate + L-Threonyl-tRNA(Thr) (R03663, EC 6.1.1.3). Catalysed by threonyl-tRNA synthetase: SU5_01951.
  L-Tryptophan => L-Tryptophanyl-tRNA(Trp). ATP + L-Tryptophan + tRNA(Trp) <=> AMP + Diphosphate + L-Tryptophanyl-tRNA(Trp) (R03664, EC 6.1.1.2). Catalysed by tryptophanyl-tRNA synthetase: SU5_0552, SU5_03956.
  L-Valine => L-Valyl-tRNA(Val). ATP + L-Valine + tRNA(Val) <=> AMP + Diphosphate + L-Valyl-tRNA(Val) (R03665, EC 6.1.1.9). Catalysed by valyl-tRNA synthetase: SU5_0524.
  L-Aspartate => L-Aspartyl-tRNA(Asp). tRNA(Asp) + L-Aspartate + ATP <=> L-Aspartyl-tRNA(Asp) + Diphosphate + AMP (R05577, EC 6.1.1.12). Catalysed by aspartyl-tRNA synthetase: SU5_02512.
  L-Glutamate => L-Glutamyl-tRNA(Glu). tRNA(Glu) + L-Glutamate + ATP <=> L-Glutamyl-tRNA(Glu) + Diphosphate + AMP (R05578, EC 6.1.1.17). Catalysed by glutamyl-tRNA synthetase: SU5_03021.
  L-Serine => L-Seryl-tRNA(Sec). ATP + L-Serine + tRNA(Sec) <=> AMP + Diphosphate + L-Seryl-tRNA(Sec) (R08218, EC 6.1.1.11). Catalysed by seryl-tRNA synthetase: SU5_01592.
  L-Seryl-tRNA(Sec) => L-Selenocysteinyl-tRNA(Sec). L-Seryl-tRNA(Sec) + Selenophosphoric acid <=> L-Selenocysteinyl-tRNA(Sec) + Orthophosphate (R08219, EC 2.9.1.1). Catalysed by L-seryl-tRNA(Ser) seleniumtransferase: SU5_0495, SU5_04160.

Other genes on the map:
  SU5_t11: tRNA-Ala [K14218]
  SU5_t9: tRNA-Ala [K14218]
  SU5_t26: tRNA-Ala [K14218]
  SU5_t64: tRNA-Ala [K14218]
  SU5_t65: tRNA-Ala [K14218]
  SU5_t49: tRNA-Arg [K14219]
  SU5_t71: tRNA-Arg [K14219]
  SU5_t74: tRNA-Arg [K14219]
  SU5_t73: tRNA-Arg [K14219]
  SU5_t72: tRNA-Arg [K14219]
  SU5_t4: tRNA-Arg [K14219]
  SU5_t63: tRNA-Arg [K14219]
  SU5_t47: tRNA-Arg [K14219]
  SU5_t31: tRNA-Arg [K14219]
  SU5_t58: tRNA-Asn [K14220]
  SU5_t60: tRNA-Asn [K14220]
  SU5_t61: tRNA-Asn [K14220]
  SU5_t59: tRNA-Asn [K14220]
  SU5_t2: tRNA-Asp [K14221]
  SU5_t27: tRNA-Asp [K14221]
  SU5_t28: tRNA-Asp [K14221]
  SU5_t55: tRNA-Cys [K14222]
  SU5_t35: tRNA-Gln [K14223]
  SU5_t36: tRNA-Gln [K14223]
  SU5_t32: tRNA-Gln [K14223]
  SU5_t33: tRNA-Gln [K14223]
  SU5_t1: tRNA-Glu [K14224]
  SU5_t84: tRNA-Glu [K14224]
  SU5_t16: tRNA-Glu [K14224]
  SU5_t70: tRNA-Glu [K14224]
  SU5_t78: tRNA-Gly [K14225]
  SU5_t14: tRNA-Gly [K14225]
  SU5_t18: tRNA-Gly [K14225]
  SU5_t56: tRNA-Gly [K14225]
  SU5_t20: tRNA-Gly [K14225]
  SU5_t19: tRNA-Gly [K14225]
  SU5_t5: tRNA-His [K14226]
  SU5_t10: tRNA-Ile [K14227]
  SU5_t8: tRNA-Ile [K14227]
  SU5_t25: tRNA-Ile [K14227]
  SU5_t21: tRNA-Leu [K14228]
  SU5_t82: tRNA-Leu [K14228]
  SU5_t37: tRNA-Leu [K14228]
  SU5_t54: tRNA-Leu [K14228]
  SU5_t22: tRNA-Leu [K14228]
  SU5_t6: tRNA-Leu [K14228]
  SU5_t24: tRNA-Leu [K14228]
  SU5_t23: tRNA-Leu [K14228]
  SU5_t39: tRNA-Lys [K14229]
  SU5_t41: tRNA-Val [K14229]
  SU5_t43: tRNA-Lys [K14229]
  SU5_t69: tRNA-Lys [K14229]
  SU5_t42: tRNA-Lys [K14229]
  SU5_t80: tRNA-Met [K14230]
  SU5_t34: tRNA-Met [K14230]
  SU5_t38: tRNA-Met [K14230]
  SU5_t76: tRNA-Met [K14230]
  SU5_t81: tRNA-Met [K14230]
  SU5_t77: tRNA-Met [K14230]
  SU5_t17: tRNA-Phe [K14231]
  SU5_t79: tRNA-Phe [K14231]
  SU5_t86: tRNA-Pro [K14232]
  SU5_t62: tRNA-Pro [K14232]
  SU5_t7: tRNA-Pro [K14232]
  SU5_t57: tRNA-Ser [K14233]
  SU5_t44: tRNA-Ser [K14233]
  SU5_t46: tRNA-Ser [K14233]
  SU5_t45: tRNA-Ser [K14233]
  SU5_t75: tRNA-Ser [K14233]
  SU5_t15: tRNA-Thr [K14234]
  SU5_t12: tRNA-Thr [K14234]
  SU5_t83: tRNA-Thr [K14234]
  SU5_t29: tRNA-Thr [K14234]
  SU5_t3: tRNA-Trp [K14235]
  SU5_t52: tRNA-Tyr [K14236]
  SU5_t53: tRNA-Tyr [K14236]
  SU5_t13: tRNA-Tyr [K14236]
  SU5_t50: tRNA-Val [K14237]
  SU5_t40: tRNA-Val [K14237]
  SU5_t68: tRNA-Val [K14237]
  SU5_t67: tRNA-Val [K14237]
  SU5_t66: tRNA-Val [K14237]
  SU5_t51: tRNA-Val [K14237]
  SU5_t87: tRNA-Sec [K14238]
